One subsystem of GCA_014931415.1 (dienerlab/2026_strain_course), a genome-scale metabolic model of an organism or community that the file does not name: 5 reactions and 1 gene.

1. GTP 7,8-8,9-dihydrolase, EC 3.5.4.16
   H2O + GTP -> 2 H+ + Formate + 7,8-Dihydroneopterin 3'-triphosphate  (cytosol)
   Genes: CP063121_1_1294

2. formamidopyrimidine nucleoside triphosphate amidohydrolase, EC 3.5.4.16
   H2O + Formamidopyrimidine nucleoside triphosphate <-> H+ + Formate + 2,5-Diaminopyrimidine nucleoside triphosphate  (cytosol)
   Genes: CP063121_1_1294

3. 2,5-Diaminopyrimidine nucleoside triphosphate mutase, EC 3.5.4.16
   2,5-Diaminopyrimidine nucleoside triphosphate <-> 2,5-Diamino-6-(5'-triphosphoryl-3',4'-trihydroxy-2'-oxopentyl)- amino-4-oxopyrimidine  (cytosol)
   Genes: CP063121_1_1294

4. 2-Amino-4-hydroxy-6-(erythro-1,2,3-trihydroxypropyl) dihydropteridine triphosphate hydrolase, EC 3.5.4.16
   2,5-Diamino-6-(5'-triphosphoryl-3',4'-trihydroxy-2'-oxopentyl)- amino-4-oxopyrimidine -> H2O + 7,8-Dihydroneopterin 3'-triphosphate  (cytosol)
   Genes: CP063121_1_1294

5. GTP 8,9-hydrolase, EC 3.5.4.16
   H2O + GTP -> H+ + Formamidopyrimidine nucleoside triphosphate  (cytosol)
   Genes: CP063121_1_1294

Subsystem: threo-tetrahydrobiopterin biosynthesis